Pathway: Terpenoid backbone biosynthesis - Chlamydia trachomatis L2b/8200/07
KEGG pathway ctlq00900
Organism: Chlamydia trachomatis L2b/8200/07 (Prokaryotes > Bacteria > Chlamydiota > Chlamydia)
The steps and any description are KEGG's general ones. This genome's genes are matched to them by orthology.
Class: Metabolism > Metabolism of terpenoids and polyketides

Terpenoids, also known as isoprenoids, are a large class of natural products consisting of isoprene (C5) units. There are two biosynthetic pathways, the mevalonate pathway and the non-mevalonate pathway or the MEP/DOXP pathway, for the terpenoid building blocks: isopentenyl diphosphate (IPP) and dimethylallyl diphosphate (DMAPP). The action of prenyltransferases then generates higher-order building blocks: geranyl diphosphate (GPP), farsenyl diphosphate (FPP), and geranylgeranyl diphosphate (GGPP), which are the precursors of monoterpenoids (C10), sesquiterpenoids (C15), and diterpenoids (C20), respectively. Condensation of these building blocks gives rise to the precursors of sterols (C30) and carotenoids (C40). The MEP/DOXP pathway is absent in higher animals and fungi, but in green plants the MEP/DOXP and mevalonate pathways co-exist in separate cellular compartments. The MEP/DOXP pathway, operating in the plastids, is responsible for the formation of essential oil monoterpenes and linalyl acetate, some sesquiterpenes, diterpenes, and carotenoids and phytol. The mevalonate pathway, operating in the cytosol, gives rise to triterpenes, sterols, and most sesquiterpenes.

## C5 isoprenoid biosynthesis, non-mevalonate pathway (module M00096, partly present)
1. D-Glyceraldehyde 3-phosphate + Pyruvate <=> 1-Deoxy-D-xylulose 5-phosphate. Pyruvate + D-Glyceraldehyde 3-phosphate <=> 1-Deoxy-D-xylulose 5-phosphate + CO2 (R05636, EC 2.2.1.7). Catalysed by 1-deoxy-D-xylulose-5-phosphate synthase: L2B8200_00341.
2. 1-Deoxy-D-xylulose 5-phosphate => 2-C-Methyl-D-erythritol 4-phosphate. 2-C-Methyl-D-erythritol 4-phosphate + NADP+ <=> 1-Deoxy-D-xylulose 5-phosphate + NADPH + H+ (R05688, EC 1.1.1.267). Catalysed by 1-deoxy-D-xylulose-5-phosphate reductoisomerase: L2B8200_00074.
3. 2-C-Methyl-D-erythritol 4-phosphate => 4-(Cytidine 5'-diphospho)-2-C-methyl-D-erythritol. 2-C-Methyl-D-erythritol 4-phosphate + CTP <=> 4-(Cytidine 5'-diphospho)-2-C-methyl-D-erythritol + Diphosphate (R05633, EC 2.7.7.60). Catalysed by 2-C-methyl-D-erythritol 4-phosphate cytidylyltransferase: L2B8200_00481.
4. 4-(Cytidine 5'-diphospho)-2-C-methyl-D-erythritol => 2-Phospho-4-(cytidine 5'-diphospho)-2-C-methyl-D-erythritol. 4-(Cytidine 5'-diphospho)-2-C-methyl-D-erythritol + ATP <=> 2-Phospho-4-(cytidine 5'-diphospho)-2-C-methyl-D-erythritol + ADP (R05634, EC 2.7.1.148). Catalysed by 4-diphosphocytidyl-2-C-methyl-D-erythritol kinase: L2B8200_00853.
5. 2-Phospho-4-(cytidine 5'-diphospho)-2-C-methyl-D-erythritol => 2-C-Methyl-D-erythritol 2,4-cyclodiphosphate. 2-Phospho-4-(cytidine 5'-diphospho)-2-C-methyl-D-erythritol <=> 2-C-Methyl-D-erythritol 2,4-cyclodiphosphate + CMP (R05637, EC 4.6.1.12). Catalysed by 2-C-methyl-D-erythritol 2,4-cyclodiphosphate synthase: L2B8200_00452.
6. 2-C-Methyl-D-erythritol 2,4-cyclodiphosphate => 1-Hydroxy-2-methyl-2-butenyl 4-diphosphate. 2-C-Methyl-D-erythritol 2,4-cyclodiphosphate + 2 Reduced ferredoxin <=> 1-Hydroxy-2-methyl-2-butenyl 4-diphosphate + H2O + 2 Oxidized ferredoxin (R08689, EC 1.17.7.1). Catalysed by (E)-4-hydroxy-3-methylbut-2-enyl-diphosphate synthase: L2B8200_00059. Alternatively: 1-Hydroxy-2-methyl-2-butenyl 4-diphosphate + H2O + Oxidized flavodoxin <=> 2-C-Methyl-D-erythritol 2,4-cyclodiphosphate + Reduced flavodoxin (R10859, EC 1.17.7.3). Catalysed by (E)-4-hydroxy-3-methylbut-2-enyl-diphosphate synthase: L2B8200_00059.
7. 1-Hydroxy-2-methyl-2-butenyl 4-diphosphate => Isopentenyl diphosphate. 1-Hydroxy-2-methyl-2-butenyl 4-diphosphate + 2 Reduced ferredoxin + 2 H+ <=> Isopentenyl diphosphate + 2 Oxidized ferredoxin + H2O (R05884, EC 1.17.7.4). Catalysed by 4-hydroxy-3-methylbut-2-en-1-yl diphosphate reductase: L2B8200_00916.
8. Isopentenyl diphosphate <=> Dimethylallyl diphosphate. Reaction R01123. No gene is listed for this step.

## C10-C20 isoprenoid biosynthesis, bacteria (module M00364, partly present)
1. Dimethylallyl diphosphate + Isopentenyl diphosphate => Geranyl diphosphate. Dimethylallyl diphosphate + Isopentenyl diphosphate <=> Diphosphate + Geranyl diphosphate (R01658, EC 2.5.1.1). Catalysed by geranylgeranyl diphosphate synthase, type II: L2B8200_00658.
2. Geranyl diphosphate + Isopentenyl diphosphate => trans,trans-Farnesyl diphosphate. Geranyl diphosphate + Isopentenyl diphosphate <=> Diphosphate + trans,trans-Farnesyl diphosphate (R02003, EC 2.5.1.10). Catalysed by geranylgeranyl diphosphate synthase, type II: L2B8200_00658.
3. trans,trans-Farnesyl diphosphate + Isopentenyl diphosphate => Geranylgeranyl diphosphate. trans,trans-Farnesyl diphosphate + Isopentenyl diphosphate <=> Diphosphate + Geranylgeranyl diphosphate (R02061, EC 2.5.1.29). Catalysed by geranylgeranyl diphosphate synthase, type II: L2B8200_00658.

## Further reactions
- trans-Anhydromevalonate 5-phosphate => Isopentenyl phosphate. trans-Anhydromevalonate 5-phosphate <=> Isopentenyl phosphate + CO2 (R12895, EC 4.1.1.126). Catalysed by flavin prenyltransferase: L2B8200_00223.
- 1-Hydroxy-2-methyl-2-butenyl 4-diphosphate => Dimethylallyl diphosphate. Dimethylallyl diphosphate + 2 Oxidized ferredoxin + H2O <=> 1-Hydroxy-2-methyl-2-butenyl 4-diphosphate + 2 Reduced ferredoxin + 2 H+ (R08210, EC 1.17.7.4). Catalysed by 4-hydroxy-3-methylbut-2-en-1-yl diphosphate reductase: L2B8200_00916.
- trans,trans-Farnesyl diphosphate => di-trans,poly-cis-Undecaprenyl diphosphate. trans,trans-Farnesyl diphosphate + 8 Isopentenyl diphosphate <=> di-trans,poly-cis-Undecaprenyl diphosphate + 8 Diphosphate (R06447, EC 2.5.1.31). Catalysed by undecaprenyl diphosphate synthase: L2B8200_00469.

## Compounds on the reference map, across all species
Pyruvate; Acetyl-CoA; D-Glyceraldehyde 3-phosphate; Isopentenyl diphosphate; Dimethylallyl diphosphate; Acetoacetyl-CoA; Geranyl diphosphate; Geranylgeranyl diphosphate; (S)-3-Hydroxy-3-methylglutaryl-CoA; (R)-Mevalonate; trans,trans-Farnesyl diphosphate; (R)-5-Phosphomevalonate; (2E,6E)-Farnesol; (R)-5-Diphosphomevalonate; all-trans-Hexaprenyl diphosphate; cis-1,4-Polyisoprene; 2-trans,6-trans-Farnesal; all-trans-Nonaprenyl diphosphate; all-trans-Octaprenyl diphosphate; all-trans-Heptaprenyl diphosphate; Protein C-terminal S-farnesyl-L-cysteine; di-trans,poly-cis-Undecaprenyl diphosphate; Protein C-terminal S-farnesyl-L-cysteine methyl ester; Phytyl diphosphate; ditrans,polycis-Polyprenyl diphosphate; Polyprenol; 2-C-Methyl-D-erythritol 4-phosphate; 4-(Cytidine 5'-diphospho)-2-C-methyl-D-erythritol; 2-Phospho-4-(cytidine 5'-diphospho)-2-C-methyl-D-erythritol; 1-Deoxy-D-xylulose 5-phosphate; 2-C-Methyl-D-erythritol 2,4-cyclodiphosphate; 1-Hydroxy-2-methyl-2-butenyl 4-diphosphate; Isoprene; 2-cis,6-trans-Farnesyl diphosphate; all-trans-Decaprenyl diphosphate; trans,octacis-Decaprenyl diphosphate; Farnesylcysteine; 2-cis,6-cis-Farnesyl diphosphate; tritrans,heptacis-Undecaprenyl diphosphate; trans,polycis-Polyprenyl diphosphate; S-Farnesyl protein; trans,trans-Farnesyl phosphate; Isopentenyl phosphate; (R)-Mevalonate 3-phosphate; (R)-Mevalonate 3,5-bisphosphate; trans-Anhydromevalonate 5-phosphate

## Related pathways
- Glycolysis / Gluconeogenesis; Ubiquinone and other terpenoid-quinone biosynthesis; Cysteine and methionine metabolism
